A KEGG organism pathway
Organism: Mycobacterium tuberculosis CTRI-2 (Prokaryotes > Bacteria > Actinomycetota > Mycobacterium)
The steps and any description are KEGG's general ones. This genome's genes are matched to them by orthology.

Reactions:
  L-Glutamate => gamma-L-Glutamyl-L-cysteine. ATP + L-Glutamate + L-Cysteine <=> ADP + Orthophosphate + gamma-L-Glutamyl-L-cysteine (R00894, EC 6.3.2.2). Catalysed by glutamate---cysteine ligase: gshA (MTCTRI2_3774); glutamate---cysteine ligase / carboxylate-amine ligase: MTCTRI2_0436.
  5-Oxoproline => L-Glutamate. ATP + 5-Oxoproline + 2 H2O <=> ADP + Orthophosphate + L-Glutamate (R00251, EC 3.5.2.9). Catalysed by 5-oxoprolinase (ATP-hydrolysing): oplA (MTCTRI2_0271).
  Glutathione => Cys-Gly + L-Glutamate. Glutathione + H2O <=> Cys-Gly + L-Glutamate (R00494, EC 3.4.19.13). Catalysed by gamma-glutamyltranspeptidase / glutathione hydrolase: ggtB (MTCTRI2_2437), ggtA (MTCTRI2_0792).
  Cys-Gly => Glycine + L-Cysteine. Cys-Gly + H2O <=> L-Cysteine + Glycine (R00899, EC 3.4.11.1, 3.4.11.2). Catalysed by leucyl aminopeptidase: pepB (MTCTRI2_2248); aminopeptidase N: pepN (MTCTRI2_2514).
  Glutathione + L-Amino acid => (5-L-Glutamyl)-L-amino acid + Cys-Gly. Glutathione + L-Amino acid <=> Cys-Gly + (5-L-Glutamyl)-L-amino acid (R01262, EC 2.3.2.2). Catalysed by gamma-glutamyltranspeptidase / glutathione hydrolase: ggtB, ggtA.
  R-S-Glutathione => R-S-Cysteinylglycine + L-Glutamate. R-S-Glutathione + H2O <=> R-S-Cysteinylglycine + L-Glutamate (R03916, EC 2.3.2.2). Catalysed by gamma-glutamyltranspeptidase / glutathione hydrolase: ggtB, ggtA.
  R-S-Cysteinylglycine => S-Substituted L-cysteine + Glycine. R-S-Cysteinylglycine + H2O <=> S-Substituted L-cysteine + Glycine (R04951, EC 3.4.11.1, 3.4.11.2). Catalysed by leucyl aminopeptidase: pepB; aminopeptidase N: pepN.
  NADP+ => NADPH. Isocitrate + NADP+ <=> 2-Oxoglutarate + CO2 + NADPH + H+ (R00267, EC 1.1.1.42). Catalysed by isocitrate dehydrogenase: icd1 (MTCTRI2_3412), icd2 (MTCTRI2_0068).
  NADP+ => NADPH. 6-Phospho-D-gluconate + NADP+ <=> D-Ribulose 5-phosphate + CO2 + NADPH + H+ (R01528, EC 1.1.1.44). Catalysed by 6-phosphogluconate dehydrogenase: gnd2 (MTCTRI2_1153), gnd1 (MTCTRI2_1876).
  NADP+ => NADPH. beta-D-Glucose 6-phosphate + NADP+ <=> D-Glucono-1,5-lactone 6-phosphate + NADPH + H+ (R02736, EC 1.1.1.363, 1.1.1.49). Catalysed by glucose-6-phosphate 1-dehydrogenase: zwf1 (MTCTRI2_1152), zwf2 (MTCTRI2_1484).
  Putrescine => Spermidine. S-Adenosylmethioninamine + Putrescine <=> 5'-Methylthioadenosine + Spermidine (R01920, EC 2.5.1.16). Catalysed by spermidine synthase: speE (MTCTRI2_2649).
  Cadaverine => Aminopropylcadaverine. S-Adenosylmethioninamine + Cadaverine <=> 5'-Methylthioadenosine + Aminopropylcadaverine (R08359, EC 2.5.1.16). Catalysed by spermidine synthase: speE.

This pathway is Glutathione metabolism - Mycobacterium tuberculosis CTRI-2.
KEGG pathway mto00480
Class: Metabolism > Metabolism of other amino acids
